LPL_RA8 (Devlin-Moyer/macaw): pentose phosphate pathway (oxidative branch) I
Organism: Lactiplantibacillus plantarum WCFS1
3 reactions and 4 genes.

- D-glucose-6-phosphate + NADP+ -> 6-phospho D-glucono-1,5-lactone + NADPH + H+ in the system. glucose-6-phosphate dehydrogenase;glucose-6-phosphate 1-dehydrogenase;NADP+-dependent glucose-6-phosphate dehydrogenase (EC 1.1.1.49), encoded by lp_2681.
- 6-phospho D-glucono-1,5-lactone + H2O -> D-gluconate 6-phosphate + H+ in the system. 6-phosphogluconolactonase (EC 3.1.1.31), encoded by lp_2219.
- D-gluconate 6-phosphate + NADP+ -> CO2 + NADPH + D-ribulose 5-phosphate in the system. 6-phosphogluconate dehydrogenase, decarboxylating;6-phosphogluconate dehydrogenase (decarboxylating) (EC 1.1.1.44), encoded by lp_1251 or lp_1541.